A KEGG organism pathway
Organism: Escherichia coli O157:H7 EDL933 (EHEC) (Prokaryotes > Bacteria > Enterobacteria > Escherichia)
Genes are placed on KEGG's reference pathway by orthology. The organism may not use every step.

Genes
holE (Z2891): DNA polymerase III theta subunit [K02345; EC 2.7.7.7]
dnaQ (Z0241): DNA polymerase III, epsilon subunit [K02342; EC 2.7.7.7]
dnaE (Z0196): DNA polymerase III, alpha subunit [K02337; EC 2.7.7.7]
dnaX (Z0587): DNA polymerase III, tau and gamma subunits; DNA elongation factor III [K02343; EC 2.7.7.7]
holB (Z1738): DNA polymerase III, delta prime subunit [K02341; EC 2.7.7.7]
holA (Z0787): DNA polymerase III, delta subunit [K02340; EC 2.7.7.7]
holD (Z5973): DNA polymerase III, psi subunit [K02344; EC 2.7.7.7]
holC (Z5871): DNA polymerase III, chi subunit [K02339; EC 2.7.7.7]
dnaN (Z5192): DNA polymerase III, beta-subunit [K02338; EC 2.7.7.7]
dnaB (Z5650): replicative DNA helicase; part of primosome [K02314; EC 5.6.2.3]
dnaG (Z4419): DNA biosynthesis; DNA primase [K02316; EC 2.7.7.101]
ssb (Z5658): ssDNA-binding protein [K03111]
ssb (Z_L7084): single strand binding protein [K03111]
rnhA (Z0239): RNase HI, degrades RNA of DNA-RNA hybrids, participates in DNA replication [K03469; EC 3.1.26.4]
rnhB (Z0195): RNAse HII, degrades RNA of DNA-RNA hybrids [K03470; EC 3.1.26.4]
polA (Z5398): DNA polymerase I [K02335; EC 2.7.7.7]
lig (Z3677): DNA ligase [K01972; EC 6.5.1.2]
yicF (Z5073): putative enzyme [K01972; EC 6.5.1.2]

The pathway described above: DNA replication - Escherichia coli O157:H7 EDL933 (EHEC)
KEGG pathway ece03030
Class: Genetic Information Processing > Replication and repair

A complex network of interacting proteins and enzymes is required for DNA replication. Generally, DNA replication follows a multistep enzymatic pathway. At the DNA replication fork, a DNA helicase (DnaB or MCM complex) precedes the DNA synthetic machinery and unwinds the duplex parental DNA in cooperation with the SSB or RPA. On the leading strand, replication occurs continuously in a 5 to 3 direction, whereas on the lagging strand, DNA replication occurs discontinuously by synthesis and joining of short Okazaki fragments. In prokaryotes, the leading strand replication apparatus consists of a DNA polymerase (pol III core), a sliding clamp (beta), and a clamp loader (gamma delta complex). The DNA primase (DnaG) is needed to form RNA primers. Normally, during replication of the lagging-strand DNA template, an RNA primer is removed either by an RNase H or by the 5 to 3 exonuclease activity of DNA pol I, and the DNA ligase joins the Okazaki fragments. In eukaryotes, three DNA polymerases (alpha, delta, and epsilon) have been identified. DNA primase forms a permanent complex with DNA polymerase alpha. PCNA and RFC function as a clamp and a clamp loader. FEN 1 and RNase H1 remove the RNA from the Okazaki fragments and DNA ligase I joins the DNA.
